One subsystem of model_Tgondii (BioSystemsUM/merlinv4_paper), a genome-scale metabolic model of Toxoplasma gondii ME49: 20 reactions and 5 genes.
The model file names no subsystems; reactions are grouped by the subsystem or pathway that their identifiers have in BiGG, VMH, KEGG or MetaCyc, so a group may be only a fragment of its pathway.

1. atp_c + h2o_c + nac_c + prpp_c → adp_c + nicrnt_c + pi_c + ppi_c, EC 6.3.4.21
   Nicotinate + ATP + H2O + 5-Phospho-alpha-D-ribose 1-diphosphate => Diphosphate + Nicotinate D-ribonucleotide + Phosphate + ADP  (cytosol)
   Genes: TGME49_208530

2. 2.0 5aop_c → h_c + 2.0 h2o_c + ppbng_c, EC 4.2.1.24
   2 5-Amino-4-oxopentanoate => H+ + 2 H2O + Porphobilinogen  (cytosol)

3. h2o_c + 4.0 ppbng_c → hmbil_c + 4.0 nh4_c, EC 4.3.1.8, 2.5.1.61
   H2O + 4 Porphobilinogen => Hydroxymethylbilane + 4 Ammonium  (cytosol)

4. hmbil_c → h2o_c + uppg3_c, EC 4.2.1.75
   Hydroxymethylbilane => Uroporphyrinogen III + H2O  (cytosol)

5. 4.0 h_c + uppg3_c → 4.0 co2_c + cpppg3_c, EC 4.1.1.37
   4 H+ + Uroporphyrinogen III => 4 CO2 + Coproporphyrinogen III  (cytosol)

6. g3p_c + gln__L_c + ru5p__D_c ⇌ glu__L_c + h_c + 3.0 h2o_c + pi_c + pydx5p_c, EC 4.3.3.6
   D-Ribulose 5-phosphate + Glyceraldehyde 3-phosphate + L-Glutamine <=> H+ + Pyridoxal 5'-phosphate + L-Glutamate + 3 H2O + Phosphate  (cytosol)

7. atp_c + dhpt_c + glu__L_c → adp_c + dhf_c + h_c + pi_c, EC 6.3.2.17, 6.3.2.12
   Dihydropteroate + ATP + L-Glutamate => H+ + 7,8-Dihydrofolate + Phosphate + ADP  (cytosol)
   Genes: TGME49_271350

8. dhf_c + h_c + nadph_c ⇌ nadp_c + thf_c, EC 1.5.1.3
   H+ + NADPH + 7,8-Dihydrofolate <=> NADP+ + 5,6,7,8-Tetrahydrofolate  (cytosol)
   Genes: TGME49_249180

9. chor_c ⇌ ichor_c, EC 5.4.4.2
   Chorismate <=> Isochorismate  (cytosol)

10. akg_c + h_c + ichor_c → 2sephchc_c + co2_c, EC 2.2.1.9
   H+ + Isochorismate + 2-Oxoglutarate => 2-succinyl-5-enolpyruvyl-6-hydroxy-3-cyclohexene-1-carboxylate + CO2  (cytosol)

11. 2sephchc_c → 2shchc_c + pyr_c, EC 4.2.99.20
   2-succinyl-5-enolpyruvyl-6-hydroxy-3-cyclohexene-1-carboxylate => 2-Succinyl-6-hydroxy-2,4-cyclohexadiene-1-carboxylate + Pyruvate  (cytosol)

12. 2shchc_c → h2o_c + sucbz_c, EC 4.2.1.113
   2-Succinyl-6-hydroxy-2,4-cyclohexadiene-1-carboxylate => O-Succinylbenzoate + H2O  (cytosol)

13. atp_c + coa_c + sucbz_c → amp_c + ppi_c + sbzcoa_c, EC 6.2.1.26
   O-Succinylbenzoate + CoA + ATP => AMP + Diphosphate + O-Succinylbenzoyl-CoA  (cytosol)

14. h_c + sbzcoa_c → 14dhncoa_c + h2o_c
   H+ + O-Succinylbenzoyl-CoA => H2O + 1,4-dihydroxy-2-napthoyl-CoA  (cytosol)

15. 14dhncoa_c + h2o_c → coa_c + dhna_c + h_c
   H2O + 1,4-dihydroxy-2-napthoyl-CoA => 1,4-Dihydroxy-2-naphthoate + H+ + CoA  (cytosol)

16. chor_c → 4hbz_c + pyr_c, EC 4.1.3.40
   Chorismate => Pyruvate + 4-Hydroxybenzoate  (cytosol)

17. ipdp_c ⇌ dmpp_c, EC 5.3.3.2
   Isopentenyl diphosphate <=> Dimethylallyl diphosphate  (cytosol)

18. atp_c + thmmp_c → adp_c + thmpp_c, EC 2.7.4.16
   ATP + Thiamin monophosphate => ADP + Thiamine diphosphate  (cytosol)
   Genes: TGME49_306970

19. 2.0 h2o_c + thmpp_c → h_c + 2.0 pi_c + thm_c, EC 3.1.3.2
   2 H2O + Thiamine diphosphate => H+ + Thiamin + 2 Phosphate  (cytosol)
   Genes: GAP50 [TGME49_219320]

20. fe2_c + ppp9_c → 2.0 h_c + pheme_c, EC 4.99.1.1
   Protoporphyrin + Fe2+ => 2 H+ + Protoheme  (cytosol)

Subsystem: Cofactor and Prosthetic Group Biosynthesis